GCA_013304445.1 (dienerlab/2026_strain_course): 1,4-dimethylbenzene degradation to 4-methylbenzoate
Organism: an organism or community that the file does not name
9 reactions and 4 genes.

1. 4-hydroxybenzaldehyde:NAD+ oxidoreductase (rxn00957_c0), EC 1.2.1.28
   H2O + NAD + p-Hydroxybenzaldehyde <=> 2 H+ + NADH + 4-Hydroxybenzoate  (cytosol)
   Genes: JAAITA010000005_1_72

2. Benzaldehyde:NAD+ oxidoreductase (rxn01032_c0), EC 1.2.1.28
   H2O + NAD + Benzaldehyde <=> 2 H+ + NADH + Benzoate  (cytosol)

3. Phenylethylalcohol:NAD+ oxidoreductase (rxn01902_c0), EC 1.1.1.1
   NAD + 2-phenylethanol <=> H+ + NADH + alpha-Tolualdehyde  (cytosol)
   Genes: JAAITA010000002_1_121 or JAAITA010000003_1_87 or JAAITA010000025_1_12

4. 4-Hydroxyphenylethanol:NAD+ oxidoreductase (rxn02996_c0), EC 1.1.1.1
   NAD + Tyrosol <=> H+ + NADH + 4-Hydroxyphenylacetaldehyde  (cytosol)
   Genes: JAAITA010000002_1_121 or JAAITA010000003_1_87 or JAAITA010000025_1_12

5. p-Methylbenzaldehyde:NADP+ oxidoreductase (rxn03601_c0), EC 1.2.1.7
   H2O + NADP + p-Tolualdehyde <=> 2 H+ + NADPH + Toluate  (cytosol)
   Genes: JAAITA010000005_1_72

6. Benzaldehyde dehydrogenase (rxn12782_c0), EC 1.2.1.7
   H2O + NAD + p-Tolualdehyde <=> 2 H+ + NADH + Toluate  (cytosol)
   Genes: JAAITA010000005_1_72

7. rxn03934 (rxn03934_c0), EC 1.2.1.7
   H2O + NADP + o-Tolualdehyde <=> 2 H+ + NADPH + o-Toluate  (cytosol)
   Genes: JAAITA010000005_1_72

8. rxn03935 (rxn03935_c0), EC 1.2.1.7
   H2O + NADP + m-Tolualdehyde <=> 2 H+ + NADPH + m-toluate  (cytosol)
   Genes: JAAITA010000005_1_72

9. 3-hydroxybenzaldehyde:NAD+ oxidoreductase (rxn07482_c0), EC 1.2.1.28
   H2O + NAD + 3-Hydroxybenzaldehyde <=> 2 H+ + NADH + 3-Hydroxybenzoate  (cytosol)
   Genes: JAAITA010000005_1_72